# Nonribosomal peptide structures - Salmonella enterica subsp. enterica serovar Bareilly
KEGG pathway seeb01054
Organism: Salmonella enterica subsp. enterica serovar Bareilly (Prokaryotes > Bacteria > Enterobacteria > Salmonella)
The steps and any description are KEGG's general ones. This genome's genes are matched to them by orthology.
Class: Metabolism > Metabolism of terpenoids and polyketides

Genes
  SEEB0189_019815: aspartate racemase [K01779; EC 5.1.1.13]
